inosine-5'-phosphate biosynthesis I in an organism or community that the file does not name
Subsystem of filtered-Reactions.tbl (DriesClose/Validation-PaRMMoSaHN), a genome-scale metabolic model of an organism or community that the file does not name. It holds 5 reactions and 2 genes.

reaction | equation | compartment | EC | gene rule | PMID
rxn00800_c0: N6-(1,2-dicarboxyethyl)AMP AMP-lyase (fumarate-forming) | Adenylosuccinate ⇌ AMP + Fumarate | cytosol | 4.3.2.2 | - | -
rxn03136_c0: 1-(5'-Phosphoribosyl)-5-amino-4-(N-succinocarboxamide)-imidazole AMP-lyase | SAICAR ⇌ H+ + Fumarate + AICAR | cytosol | 4.3.2.2 | - | -
rxn03137_c0: 10-Formyltetrahydrofolate:5'-phosphoribosyl-5-amino-4-imidazolecarboxamide formyltransferase | 10-Formyltetrahydrofolate + AICAR ⇌ Tetrahydrofolate + FAICAR | cytosol | 2.1.2.3 | EGBHEG_18820 | -
rxn00832_c0: IMP 1,2-hydrolase (decyclizing) | H2O + IMP ⇌ FAICAR | cytosol | 3.5.4.10 | EGBHEG_18820 | -
rxn03147_c0: 1-(5-Phosphoribosyl)-5-amino-4-carboxyimidazole:L-aspartate ligase (ADP-forming) | ATP + L-Aspartate + 5'-Phosphoribosyl-4-carboxy-5-aminoimidazole → Phosphate + H+ + ADP + SAICAR | cytosol | 6.3.2.6 | EGBHEG_18800 | -

Genes: EGBHEG_18820, EGBHEG_18800